Terpenoid backbone biosynthesis in Setaria italica
Subsystem of Setaria_italica_SEED_model (dengxiao01/model_contorl), a genome-scale metabolic model of Setaria italica. It holds 24 reactions and 23 genes.
The model file names no subsystems; reactions are grouped by the subsystem or pathway that their identifiers have in BiGG, VMH, KEGG or MetaCyc, so a group may be only a fragment of its pathway.

- Isopentenyldiphosphate <-> DMAPP in the mitochondria_0. Isopentenyl-diphosphate delta3-delta2-isomerase (EC 5.3.3.2), encoded by Si022815m or Si030981m or Si033005m.
- Isopentenyldiphosphate + DMAPP -> PPi + H+ + Geranyldiphosphate in the mitochondria_0. Dimethylallyl-diphosphate:isopentenyl-diphosphate (EC 2.5.1.1), encoded by Si002022m or Si022312m or Si006491m.
- Isopentenyldiphosphate + Farnesyldiphosphate -> PPi + H+ + Geranylgeranyl diphosphate in the mitochondria_0. trans trans Farnesyl diphosphate isopentenyl diphosphate farnesyltranstransferase m0 (EC 2.5.1.29), encoded by Si030285m or Si022125m or Si022641m or Si006491m or Si030285m.
- Isopentenyldiphosphate + Farnesyldiphosphate -> PPi + H+ + Geranylgeranyl diphosphate in the endoplasmic_Reticulum_0. trans trans Farnesyl diphosphate isopentenyl diphosphate farnesyltranstransferase r0 (EC 2.5.1.29), encoded by Si030285m or Si022125m or Si022641m or Si006491m or Si030285m.
- 2 NADPH + 2 H+ + HMG-CoA -> 2 NADP + CoA + Mevalonic acid in the cytosol_0. Mevalonate NADP plus oxidoreductase CoA acylating (EC 1.1.1.34), encoded by Si019865m or Si013486m or Si029207m.
- ATP + Mevalonic acid -> ADP + H+ + 5-phosphomevalonate in the cytosol_0. ATP:(R)-mevalonate 5-phosphotransferase (EC 2.7.1.36), encoded by Si030132m.
- ATP + H+ + 5-phosphomevalonate <-> ADP + 5-diphosphomevalonate in the cytosol_0. ATP:(R)-5-phosphomevalonate phosphotransferase (EC 2.7.4.2), encoded by Si035267m.
- ATP + 5-diphosphomevalonate -> ADP + Phosphate + CO2 + Isopentenyldiphosphate in the cytosol_0. ATP R 5 diphosphomevalonate carboxy lyase adding ATP isopentenyl diphosphate forming (EC 4.1.1.33), encoded by Si022131m or Si017062m.
- Isopentenyldiphosphate <-> DMAPP in the cytosol_0. Isopentenyl-diphosphate delta3-delta2-isomerase (EC 5.3.3.2), encoded by Si022815m or Si030981m or Si033005m.
- Isopentenyldiphosphate + DMAPP -> PPi + H+ + Geranyldiphosphate in the cytosol_0. Dimethylallyl-diphosphate:isopentenyl-diphosphate (EC 2.5.1.1), encoded by Si002022m or Si022312m or Si006491m.
- Isopentenyldiphosphate + Geranyldiphosphate -> PPi + H+ + Farnesyldiphosphate in the cytosol_0. Geranyl-diphosphate:isopentenyl-diphosphate geranyltrans-transferase (EC 2.5.1.10), encoded by Si002022m or Si022312m.
- 2 NADPH + 2 H+ + HMG-CoA -> 2 NADP + CoA + Mevalonic acid in the endoplasmic_Reticulum_0. Mevalonate NADP plus oxidoreductase CoA acylating r0 (EC 1.1.1.34), encoded by Si019865m or Si013486m or Si029207m.
- ATP + H+ + 5-phosphomevalonate <-> ADP + 5-diphosphomevalonate in the peroxisome_0. ATP:(R)-5-phosphomevalonate phosphotransferase (EC 2.7.4.2), encoded by Si035267m.
- ATP + 5-diphosphomevalonate -> ADP + Phosphate + CO2 + Isopentenyldiphosphate in the peroxisome_0. ATP R 5 diphosphomevalonate carboxy lyase adding ATP isopentenyl diphosphate forming x0 (EC 4.1.1.33), encoded by Si022131m or Si017062m.
- CTP + 2-C-methyl-D-erythritol4-phosphate <-> PPi + 4--cytidine5-diphospho-2-C-methyl-D-erythritol in the stroma_0. CTP: 2-C-Methyl-D-erythritol 4-phosphate cytidylyltransferase (EC 2.7.7.60), encoded by Si002409m.
- ATP + 4--cytidine5-diphospho-2-C-methyl-D-erythritol -> ADP + H+ + 2-phospho-4--cytidine5-diphospho-2-C-methyl-D-erythritol in the stroma_0. ATP 4 Cytidine 5 diphospho 2 C methyl D erythritol 2 phosphotransferase d0 (EC 2.7.1.148), encoded by Si001697m.
- 2-phospho-4--cytidine5-diphospho-2-C-methyl-D-erythritol -> CMP + 2-C-methyl-D-erythritol2-4-cyclodiphosphate in the stroma_0. 2 Phospho 4 cytidine 5 diphospho 2 C methyl D erythritol CMP lyase cyclizing d0 (EC 4.6.1.12), encoded by Si019383m.
- NADP + 2-C-methyl-D-erythritol4-phosphate <-> NADPH + H+ + 1-deoxy-D-xylulose5-phosphate in the stroma_0. 1-Deoxy-D-xylulose-5-phosphate isomeroreductase (EC 1.1.1.267), encoded by Si006119m or Si001299m.
- NADPH + H+ + 1-Hydroxy-2-methyl-2-butenyl 4-diphosphate -> H2O + NADP + Isopentenyldiphosphate in the stroma_0. isopentenyl-diphosphate:NAD(P)+ oxidoreductase (EC 1.17.1.2), encoded by Si039356m or Si035548m.
- Isopentenyldiphosphate <-> DMAPP in the stroma_0. Isopentenyl-diphosphate delta3-delta2-isomerase (EC 5.3.3.2), encoded by Si022815m or Si030981m or Si033005m.
- Isopentenyldiphosphate + Farnesyldiphosphate -> PPi + H+ + Geranylgeranyl diphosphate in the stroma_0. trans trans Farnesyl diphosphate isopentenyl diphosphate farnesyltranstransferase d0 (EC 2.5.1.29), encoded by Si030285m or Si022125m or Si022641m or Si006491m or Si030285m.
- NADPH + H+ + 1-Hydroxy-2-methyl-2-butenyl 4-diphosphate -> H2O + NADP + DMAPP in the stroma_0. dimethyallyl diphosphate:NADP+ oxidoreductase (EC 1.17.1.2), encoded by Si039356m or Si035548m.
- NADH + H+ + 1-Hydroxy-2-methyl-2-butenyl 4-diphosphate -> H2O + NAD + DMAPP in the stroma_0. 1-hydroxy-2-methyl-2-(E)-butenyl 4-diphosphate reductase (dmpp) (EC 1.17.1.2), encoded by Si039356m or Si035548m.
- NADH + H+ + 1-Hydroxy-2-methyl-2-butenyl 4-diphosphate -> H2O + NAD + Isopentenyldiphosphate in the stroma_0. isopentenyl diphosphate NAD plus oxidoreductase d0 (EC 1.17.1.2), encoded by Si039356m or Si035548m.